Lactobacillus sp. UMNPBX18 (Tjmoutinho/Lactobacillus): Ubiquinone and other terpenoid-quinone biosynthesis
Organism: Lactobacillus sp. UMNPBX18
9 reactions and 5 genes.
The model file names no subsystems; reactions are grouped by the subsystem or pathway that their identifiers have in BiGG, VMH, KEGG or MetaCyc, so a group may be only a fragment of its pathway.

1. L-Tyrosine:2-oxoglutarate aminotransferase (rxn00527_c), EC 2.6.1.1, 2.6.1.5, 2.6.1.57
   2-Oxoglutarate + L-Tyrosine <=> L-Glutamate + p-hydroxyphenylpyruvate  (cytosol)
   Genes: 2042029_._3_._peg_._1305 or 2042029_._3_._peg_._1953 or 2042029_._3_._peg_._1981

2. O-Succinylbenzoate:CoA ligase (AMP-forming) (rxn02831_c), EC 6.2.1.26
   ATP + CoA + Succinylbenzoate => PPi + AMP + H+ + Succinylbenzoyl-CoA  (cytosol)
   Genes: 2042029_._3_._peg_._1207

3. 4-(2-carboxyphenyl)-4-oxobutanoyl-CoA dehydratase (cyclizing) (rxn05024_c), EC 4.1.3.36
   H+ + Succinylbenzoyl-CoA => H2O + 1,4-Dihydroxy-2-naphthoyl-CoA  (cytosol)
   Genes: 2042029_._3_._peg_._1206

4. rxn03397_c, EC 2.1.1.201
   S-Adenosyl-L-methionine + 2-Octaprenyl-6-methoxy-1,4-benzoquinone => S-Adenosyl-homocysteine + H+ + 2-Octaprenyl-3-methyl-6-methoxy-1,4-benzoquinone  (cytosol)

5. 2-Octaprenyl-3-methyl-6-methoxy-1,4-benzoquinone ,NADPH2:oxygen oxidoreductase (rxn04139_c), EC 1.14.13.-
   NADPH + O2 + H+ + 2-Octaprenyl-3-methyl-6-methoxy-1,4-benzoquinone => H2O + NADP + 2-Octaprenyl-3-methyl-5-hydroxy-6-methoxy-1,4-benzoquinone  (cytosol)

6. 3-demethylubiquinone-9 3-o-methyltransferase (rxn11946_c), EC 2.1.1.64
   S-Adenosyl-L-methionine + 2-Octaprenyl-3-methyl-5-hydroxy-6-methoxy-1,4-benzoquinone => S-Adenosyl-homocysteine + H+ + Ubiquinone-8  (cytosol)

7. all-trans-octaprenyl-diphosphate:4-hydroxybenzoate 3-octaprenyltransferase (rxn03893_c), EC 2.5.1.-, 2.5.1.39
   4-Hydroxybenzoate + Farnesylfarnesylgeraniol => PPi + H+ + 3-Octaprenyl-4-hydroxybenzoate  (cytosol)

8. 3-octaprenyl-4-hydroxybenzoate carboxy-lyase (rxn03393_c), EC 4.1.1.-
   H+ + 3-Octaprenyl-4-hydroxybenzoate => CO2 + 2-Octaprenylphenol  (cytosol)

9. S-adenosyl-L-methionine:3-(all-trans-octaprenyl)benzene-1,2-diol 2-O-methyltransferase (rxn03395_c), EC 2.1.1.222
   S-Adenosyl-L-methionine + 2-Octaprenyl-6-hydroxyphenol => S-Adenosyl-homocysteine + H+ + 2-Octaprenyl-6-methoxyphenol  (cytosol)

Genes: 2042029_._3_._peg_._1305, 2042029_._3_._peg_._1953, 2042029_._3_._peg_._1981, 2042029_._3_._peg_._1206, 2042029_._3_._peg_._1207